Path2Models BMID000000140644: Reactions with no subsystem (part 2 of 5)
Organism: Alcanivorax borkumensis (strain SK2 / ATCC 700651 / DSM 11573)
711 reactions and 463 genes.

133. MNXR62693_i, EC 1.2.1.-
   4 H(+) + NADH(2-) + 3-oxocholest-4-en-26-oate ⇌ 3-oxocholest-4-en-26-al + H2O + NAD(+)  (intracellular)
   Genes: MetaCyc_GHRI_2338_MONOMER

134. MNXR62694_i, EC 1.1.1.-
   H(+) + NADH(2-) + dioxygen + 3-oxocholest-4-en-26-ol ⇌ 3-oxocholest-4-en-26-al + 2 H2O + NAD(+)  (intracellular)
   Genes: MetaCyc_GHRI_2338_MONOMER

135. MNXR22890_i, EC 1.1.1.1
   H(+) + NADH(2-) + isobutyraldehyde ⇌ isobutanol + NAD(+)  (intracellular)
   Genes: MetaCyc_GHRI_202_MONOMER or MetaCyc_GHRI_910_MONOMER or MetaCyc_GHRI_2761_MONOMER or MetaCyc_GHRI_61_MONOMER or MetaCyc_GHRI_117_MONOMER or MetaCyc_GHRI_837_MONOMER or MetaCyc_GHRI_1262_MONOMER or MetaCyc_GHRI_1387_MONOMER or MetaCyc_GHRI_2469_MONOMER or MetaCyc_GHRI_2533_MONOMER

136. MNXR22689_i, EC 1.1.1.1
   H(+) + NADH(2-) + 3-indoleglycolaldehyde ⇌ NAD(+) + indole-3-glycol  (intracellular)
   Genes: MetaCyc_GHRI_202_MONOMER or MetaCyc_GHRI_910_MONOMER or MetaCyc_GHRI_2761_MONOMER or MetaCyc_GHRI_61_MONOMER or MetaCyc_GHRI_117_MONOMER or MetaCyc_GHRI_837_MONOMER or MetaCyc_GHRI_1262_MONOMER or MetaCyc_GHRI_1387_MONOMER or MetaCyc_GHRI_2469_MONOMER or MetaCyc_GHRI_2533_MONOMER

137. MNXR21032_i, EC 1.1.1.1
   H(+) + NADH(2-) + (5-hydroxyindol-3-yl)acetaldehyde ⇌ NAD(+) + 5-hydroxytryptophol  (intracellular)
   Genes: MetaCyc_GHRI_202_MONOMER or MetaCyc_GHRI_910_MONOMER or MetaCyc_GHRI_2761_MONOMER or MetaCyc_GHRI_61_MONOMER or MetaCyc_GHRI_117_MONOMER or MetaCyc_GHRI_837_MONOMER or MetaCyc_GHRI_1262_MONOMER or MetaCyc_GHRI_1387_MONOMER or MetaCyc_GHRI_2469_MONOMER or MetaCyc_GHRI_2533_MONOMER

138. 3-Methylbutanol:NAD(P) oxidoreductase (MNXR16261_i), EC 1.1.1.1, 1.1.1.265
   H(+) + NADH(2-) + 3-methylbutanal ⇌ isoamylol + NAD(+)  (intracellular)
   Genes: MetaCyc_GHRI_202_MONOMER or MetaCyc_GHRI_910_MONOMER or MetaCyc_GHRI_2761_MONOMER or MetaCyc_GHRI_61_MONOMER or MetaCyc_GHRI_117_MONOMER or MetaCyc_GHRI_837_MONOMER or MetaCyc_GHRI_1262_MONOMER or MetaCyc_GHRI_1387_MONOMER or MetaCyc_GHRI_2469_MONOMER or MetaCyc_GHRI_2533_MONOMER

139. RXN66-478
   phytol + NAD(+) ⇌ phytenal: C20H38O + NADH(2-) + H(+)  (intracellular)
   Genes: MetaCyc_GHRI_202_MONOMER or MetaCyc_GHRI_910_MONOMER or MetaCyc_GHRI_2761_MONOMER or MetaCyc_GHRI_61_MONOMER or MetaCyc_GHRI_117_MONOMER or MetaCyc_GHRI_837_MONOMER or MetaCyc_GHRI_1262_MONOMER or MetaCyc_GHRI_1387_MONOMER or MetaCyc_GHRI_2469_MONOMER or MetaCyc_GHRI_2533_MONOMER

140. MNXR21100_i, EC 1.1.1.1
   H(+) + NADH(2-) + 3-methoxy-4-hydroxyphenylglycolaldehyde ⇌ 3-methoxy-4-hydroxyphenylglycol + NAD(+)  (intracellular)
   Genes: MetaCyc_GHRI_202_MONOMER or MetaCyc_GHRI_910_MONOMER or MetaCyc_GHRI_2761_MONOMER or MetaCyc_GHRI_61_MONOMER or MetaCyc_GHRI_117_MONOMER or MetaCyc_GHRI_837_MONOMER or MetaCyc_GHRI_1262_MONOMER or MetaCyc_GHRI_1387_MONOMER or MetaCyc_GHRI_2469_MONOMER or MetaCyc_GHRI_2533_MONOMER

141. Secondary_alcohol:NAD+ oxidoreductase (MNXR8926_i), EC 1.1.1.1, 1.1.1.-
   H(+) + NADH(2-) + ketone ⇌ a secondary alcohol + NAD(+)  (intracellular)
   Genes: MetaCyc_GHRI_202_MONOMER or MetaCyc_GHRI_910_MONOMER or MetaCyc_GHRI_2761_MONOMER or MetaCyc_GHRI_61_MONOMER or MetaCyc_GHRI_117_MONOMER or MetaCyc_GHRI_837_MONOMER or MetaCyc_GHRI_1262_MONOMER or MetaCyc_GHRI_1387_MONOMER or MetaCyc_GHRI_2469_MONOMER or MetaCyc_GHRI_2533_MONOMER

142. MNXR22914_i, EC 1.1.1.1
   H(+) + NADH(2-) + 3-methylthiopropanal ⇌ 3-methylthiopropanol + NAD(+)  (intracellular)
   Genes: MetaCyc_GHRI_202_MONOMER or MetaCyc_GHRI_910_MONOMER or MetaCyc_GHRI_2761_MONOMER or MetaCyc_GHRI_61_MONOMER or MetaCyc_GHRI_117_MONOMER or MetaCyc_GHRI_837_MONOMER or MetaCyc_GHRI_1262_MONOMER or MetaCyc_GHRI_1387_MONOMER or MetaCyc_GHRI_2469_MONOMER or MetaCyc_GHRI_2533_MONOMER

143. MNXR23948_i, EC 1.3.1.9
   H(+) + NADH(2-) + a crotonyl-[acp] ⇌ a butyryl-[acp] + NAD(+)  (intracellular)
   Genes: MetaCyc_GHRI_1246_MONOMER

144. MNXR63792_i, EC 2.3.1.41
   H(+) + a butyryl-[acp] + malonyl-CoA ⇌ CoA + CO(2) + a 3-oxo-hexanoyl-[acp]  (intracellular)
   Genes: MetaCyc_GHRI_664_MONOMER or MetaCyc_GHRI_854_MONOMER or MetaCyc_GHRI_1010_MONOMER or MetaCyc_GHRI_1098_MONOMER or MetaCyc_GHRI_1558_MONOMER or MetaCyc_GHRI_1703_MONOMER

145. MNXR23864_i, EC 1.1.1.100
   H(+) + NADPH + a 3-oxo-hexanoyl-[acp] ⇌ an (R)-3-hydroxyhexanoyl-[acp] + NADP(+)  (intracellular)
   Genes: MetaCyc_GHRI_649_MONOMER or MetaCyc_GHRI_1010_MONOMER or MetaCyc_GHRI_1096_MONOMER or MetaCyc_GHRI_1703_MONOMER or MetaCyc_GHRI_1753_MONOMER

146. MNXR23865_i, EC 4.2.1.59
   H2O + a trans hex-2-enoyl-[acp] ⇌ an (R)-3-hydroxyhexanoyl-[acp]  (intracellular)

147. MNXR62989_i, EC 1.1.1.100
   H(+) + NADPH + 3-oxo-docosapentaenoyl-CoA ⇌ NADP(+) + 3-hydroxy-docosapentaenoyl-CoA  (intracellular)
   Genes: MetaCyc_GHRI_649_MONOMER or MetaCyc_GHRI_1096_MONOMER or MetaCyc_GHRI_1753_MONOMER

148. MNXR23861_i, EC 1.1.1.100
   H(+) + NADPH + an acetoacetyl-[acp] ⇌ NADP(+) + a (R)-3-hydroxybutanoyl-[acp]  (intracellular)
   Genes: MetaCyc_GHRI_649_MONOMER or MetaCyc_GHRI_1010_MONOMER or MetaCyc_GHRI_1096_MONOMER or MetaCyc_GHRI_1703_MONOMER or MetaCyc_GHRI_1753_MONOMER

149. MNXR20006_i, EC 4.2.1.59
   H2O + a crotonyl-[acp] ⇌ a (R)-3-hydroxybutanoyl-[acp]  (intracellular)
   Genes: MetaCyc_GHRI_1010_MONOMER or MetaCyc_GHRI_1703_MONOMER

150. RXN-14014
   (4S)-4-hydroxy-2,3,4,5-tetrahydro-(2S)-dipicolinate + NADPH + H(+) ⇌ (S)-2,3,4,5-tetrahydrodipicolinate(2-) + NADP(+) + H2O  (intracellular)
   Genes: MetaCyc_GHRI_316_MONOMER

151. MNXR62733_i, EC 1.1.1.100
   H(+) + NADPH + 3-oxo-eicosatrienoyl-CoA ⇌ NADP(+) + 3-hydroxy-eicosatrienoyl-CoA  (intracellular)
   Genes: MetaCyc_GHRI_649_MONOMER or MetaCyc_GHRI_1096_MONOMER or MetaCyc_GHRI_1753_MONOMER

152. MNXR64086_i, EC 1.1.1.100
   H(+) + a cis-delta17-3-oxo-C36:1-[acp] + NADPH ⇌ a cis-delta17-3-hydroxyC36:1-[acp] + NADP(+)  (intracellular)
   Genes: MetaCyc_GHRI_649_MONOMER or MetaCyc_GHRI_1096_MONOMER or MetaCyc_GHRI_1753_MONOMER

153. MNXR20969_i, EC 1.1.1.100
   H(+) + a 3-oxo-cis-Δ9-hexadecenoyl-[acp] + NADPH ⇌ a 3R-hydroxy cis Δ9-hexadecenoyl-[acp] + NADP(+)  (intracellular)
   Genes: MetaCyc_GHRI_649_MONOMER or MetaCyc_GHRI_1096_MONOMER or MetaCyc_GHRI_1753_MONOMER

154. MNXR20970_i, EC 4.2.1.59
   a 3R-hydroxy cis Δ9-hexadecenoyl-[acp] ⇌ a trans-Δ3-cis-Δ9-hexadecenoyl-[acp] + H2O  (intracellular)

155. MNXR20971_i, EC 1.3.1.10
   H(+) + a trans-Δ3-cis-Δ9-hexadecenoyl-[acp] + NADPH ⇌ NADP(+) + a palmitoleoyl-[acp]  (intracellular)

156. MNXR37888_i, EC 3.1.2.14
   H2O + a palmitoleoyl-[acp] ⇌ H(+) + holo-[acyl-carrier protein] + palmitoleate  (intracellular)

157. MNXR37887_i, EC 3.1.2.14
   H2O + a palmitoyl-[acp] ⇌ H(+) + palmitate + holo-[acyl-carrier protein]  (intracellular)

158. MNXR63775_i, EC 3.1.2.14
   H2O + a stearoyl-[acp] ⇌ H(+) + stearate + holo-[acyl-carrier protein]  (intracellular)

159. MNXR38095_i, EC 2.3.1.129
   UDP-N-acetyl-alpha-D-glucosamine(2-) + an (3R)-3-hydroxymyristoyl-[acp] ⇌ UDP-3-O-[(3R)-3-hydroxytetradecanoyl]-N-acetyl-alpha-D-glucosamine + holo-[acyl-carrier protein]  (intracellular)
   Genes: MetaCyc_GHRI_1182_MONOMER

160. acyl-ACP:sn-glycerol-3-phosphate 1-O-acyltransferase (MNXR61130_i), EC 2.3.1.15
   sn-glycerol 3-phosphate(2-) + acyl-[acyl-carrier protein] ⇌ 1-acyl-sn-glycerol 3-phosphate + holo-[acyl-carrier protein]  (intracellular)
   Genes: MetaCyc_GHRI_1159_MONOMER

161. MNXR63931_i, EC 2.3.1.51
   a 1,2-diacylglycerol-3-phosphate + holo-[acyl-carrier protein] ⇌ 1-acyl-sn-glycerol 3-phosphate + a 2,3,4-saturated fatty acyl-[acp]  (intracellular)
   Genes: MetaCyc_GHRI_6_MONOMER or MetaCyc_GHRI_701_MONOMER or MetaCyc_GHRI_1961_MONOMER

162. acyl-ACP:1-acyl-sn-glycerol-3-phosphate 2-O-acyltransferase (MNXR61131_i), EC 2.3.1.51
   a 1,2-diacylglycerol-3-phosphate + holo-[acyl-carrier protein] ⇌ 1-acyl-sn-glycerol 3-phosphate + acyl-[acyl-carrier protein]  (intracellular)
   Genes: MetaCyc_GHRI_714_MONOMER or MetaCyc_GHRI_6_MONOMER or MetaCyc_GHRI_701_MONOMER or MetaCyc_GHRI_1961_MONOMER

163. acyl-[acyl-carrier-protein]:NAD+ oxidoreductase (MNXR56671_i), EC 1.3.1.9
   H(+) + NADH(2-) + a trans-2-enoyl-[acyl-carrier protein] ⇌ NAD(+) + acyl-[acyl-carrier protein]  (intracellular)
   Genes: MetaCyc_GHRI_1246_MONOMER

164. RXN-13835
   acyl-[acyl-carrier protein] + a reduced flavodoxin + dioxygen ⇌ a 7-hydroxy-long-chain acyl-[acp]: + an oxidized flavodoxin + H2O  (intracellular)

165. MNXR24363_i
   H2O + dCTP(3-) + an oxidized flavodoxin ⇌ a reduced flavodoxin + CTP(3-)  (intracellular)

166. MNXR24364_i
   H2O + an oxidized flavodoxin + dUTP(3-) ⇌ UTP (3-) + a reduced flavodoxin  (intracellular)

167. MNXR20356_i, EC 1.18.1.2
   H(+) + an oxidized flavodoxin + NADPH ⇌ a reduced flavodoxin + NADP(+)  (intracellular)
   Genes: MetaCyc_GHRI_145_MONOMER

168. RXN-13837
   7-oxoheptanoyl-[acyl-carrier-protein]: + an oxidized flavodoxin + H2O ⇌ a pimelyl-[acp] + a reduced flavodoxin + H(+)  (intracellular)

169. MNXR21513_i, EC 3.1.1.85
   H(+) + a pimelyl-[acp] + methanol ⇌ a pimelyl-[acp] methyl ester + H2O  (intracellular)

170. MNXR21512_i, EC 1.3.1.10
   H(+) + an enoylpimelyl-[acp] methyl ester + NADPH ⇌ a pimelyl-[acp] methyl ester + NADP(+)  (intracellular)

171. MNXR62742_i, EC 1.1.1.100
   H(+) + NADPH + a 3-oxo-docosapentaenoyl [acp] ⇌ NADP(+) + 3R-hydroxy-docosapentaenoyl [acp]  (intracellular)
   Genes: MetaCyc_GHRI_649_MONOMER or MetaCyc_GHRI_1010_MONOMER or MetaCyc_GHRI_1096_MONOMER or MetaCyc_GHRI_1703_MONOMER or MetaCyc_GHRI_1753_MONOMER

172. MNXR64056_i, EC 1.1.1.100
   H(+) + a cis,cis-delta7,25-3-oxo-C44:2-[acp] + NADPH ⇌ a cis,cis-delta7,25-3-hydroxyC44:2-[acp] + NADP(+)  (intracellular)
   Genes: MetaCyc_GHRI_649_MONOMER or MetaCyc_GHRI_1096_MONOMER or MetaCyc_GHRI_1753_MONOMER

173. MNXR64080_i, EC 1.1.1.100
   H(+) + a cis-delta5-3-oxo-C24:1-[acp] + NADPH ⇌ a cis-delta5-3-hydroxyC24:1-[acp] + NADP(+)  (intracellular)
   Genes: MetaCyc_GHRI_649_MONOMER or MetaCyc_GHRI_1096_MONOMER or MetaCyc_GHRI_1753_MONOMER

174. MNXR23932_i, EC 1.1.1.100
   H(+) + a 3-oxo-stearoyl-[acp] + NADPH ⇌ a (R)-3-hydroxystearoyl-[acp] + NADP(+)  (intracellular)
   Genes: MetaCyc_GHRI_649_MONOMER or MetaCyc_GHRI_1010_MONOMER or MetaCyc_GHRI_1096_MONOMER or MetaCyc_GHRI_1703_MONOMER or MetaCyc_GHRI_1753_MONOMER

175. MNXR23933_i, EC 4.2.1.59
   a trans-octadec-2-enoyl-[acp] + H2O ⇌ a (R)-3-hydroxystearoyl-[acp]  (intracellular)

176. MNXR64017_i, EC 1.1.1.100
   H(+) + a cis,cis-delta15,33-3-oxo-C52:2-[acp] + NADPH ⇌ a cis,cis-delta15,33-3-hydroxy C52:2-[acp] + NADP(+)  (intracellular)
   Genes: MetaCyc_GHRI_649_MONOMER or MetaCyc_GHRI_1096_MONOMER or MetaCyc_GHRI_1753_MONOMER

177. MNXR64024_i, EC 1.1.1.100
   H(+) + a cis,cis-delta5,23-3-oxo-C42:2-[acp] + NADPH ⇌ a cis,cis-delta5,23-3-hydroxyC42:2-[acp] + NADP(+)  (intracellular)
   Genes: MetaCyc_GHRI_649_MONOMER or MetaCyc_GHRI_1096_MONOMER or MetaCyc_GHRI_1753_MONOMER

178. MNXR24442_i, EC 1.1.1.100
   NADPH + a 3-oxo-behenoyl-[acp] ⇌ NADP(+) + a (R)-3-hydroxybehenoyl-[acp]  (intracellular)
   Genes: MetaCyc_GHRI_649_MONOMER or MetaCyc_GHRI_1096_MONOMER or MetaCyc_GHRI_1753_MONOMER

179. MNXR24505_i, EC 4.2.1.-
   H2O + a trans-docos-2-enoyl-[acp] ⇌ a (R)-3-hydroxybehenoyl-[acp]  (intracellular)

180. MNXR19616_i, EC 1.1.1.100
   H(+) + NADPH + a 3-oxoacyl-[acp] ⇌ NADP(+) + a (3R)-3-hydroxyacyl-[acyl-carrier protein]  (intracellular)
   Genes: MetaCyc_GHRI_649_MONOMER or MetaCyc_GHRI_1010_MONOMER or MetaCyc_GHRI_1096_MONOMER or MetaCyc_GHRI_1703_MONOMER or MetaCyc_GHRI_1753_MONOMER

181. MNXR19611_i, EC 4.2.1.59
   H2O + a trans-2-enoyl-[acyl-carrier protein] ⇌ a (3R)-3-hydroxyacyl-[acyl-carrier protein]  (intracellular)
   Genes: MetaCyc_GHRI_1010_MONOMER or MetaCyc_GHRI_1703_MONOMER

182. MNXR21510_i, EC 1.1.1.100
   H(+) + a 3-oxo-pimelyl-[acp] methyl ester + NADPH ⇌ a 3R-hydroxypimelyl-[acp] methyl ester + NADP(+)  (intracellular)

183. MNXR21511_i, EC 4.2.1.59
   a 3R-hydroxypimelyl-[acp] methyl ester ⇌ an enoylpimelyl-[acp] methyl ester + H2O  (intracellular)

184. MNXR64040_i, EC 1.1.1.100
   H(+) + a cis,cis-delta7,19-3-oxo-C38:2-[acp] + NADPH ⇌ a cis,cis-delta7,19-3-hydroxyC38:2-[acp] + NADP(+)  (intracellular)
   Genes: MetaCyc_GHRI_649_MONOMER or MetaCyc_GHRI_1096_MONOMER or MetaCyc_GHRI_1753_MONOMER

185. MNXR64074_i, EC 1.1.1.100
   H(+) + a cis,cis-delta21,39-3-oxo-C58:2-[acp] + NADPH ⇌ a cis,cis-delta21,39-3-hydroxyC58:2-[acp] + NADP(+)  (intracellular)
   Genes: MetaCyc_GHRI_649_MONOMER or MetaCyc_GHRI_1096_MONOMER or MetaCyc_GHRI_1753_MONOMER

186. MNXR64085_i, EC 1.1.1.100
   H(+) + a cis,cis-delta11,29-3-oxo-C48:2-[acp] + NADPH ⇌ a cis,cis-delta11,29-3-hydroxy C48:2-[acp] + NADP(+)  (intracellular)
   Genes: MetaCyc_GHRI_649_MONOMER or MetaCyc_GHRI_1096_MONOMER or MetaCyc_GHRI_1753_MONOMER

187. MNXR64091_i, EC 1.1.1.100
   H(+) + a cis,cis-delta19,31-3-oxo-C50:2-[acp] + NADPH ⇌ a cis,cis-delta19,31-3-hydroxyC50:2-[acp] + NADP(+)  (intracellular)
   Genes: MetaCyc_GHRI_649_MONOMER or MetaCyc_GHRI_1096_MONOMER or MetaCyc_GHRI_1753_MONOMER

188. MNXR20965_i, EC 1.1.1.100
   H(+) + a 3-oxo-cis-Δ7-tetradecenoyl-[acp] + NADPH ⇌ a 3R-hydroxy cis Δ7-tetradecenoyl-[acp] + NADP(+)  (intracellular)
   Genes: MetaCyc_GHRI_649_MONOMER or MetaCyc_GHRI_1096_MONOMER or MetaCyc_GHRI_1753_MONOMER

189. MNXR20966_i, EC 4.2.1.59
   a 3R-hydroxy cis Δ7-tetradecenoyl-[acp] ⇌ a trans-Δ3-cis-Δ7-tetradecenoyl-[acp] + H2O  (intracellular)

190. MNXR20967_i, EC 1.3.1.10
   H(+) + a trans-Δ3-cis-Δ7-tetradecenoyl-[acp] + NADPH ⇌ a cis-Δ7-tetradecenoyl-[acp] + NADP(+)  (intracellular)

191. MNXR37316_i, EC 2.3.1.41
   a 3-oxo-cis-Δ9-hexadecenoyl-[acp] + CO(2) + holo-[acyl-carrier protein] ⇌ a cis-Δ7-tetradecenoyl-[acp] + a malonyl-[acp]  (intracellular)
   Genes: MetaCyc_GHRI_664_MONOMER or MetaCyc_GHRI_854_MONOMER or MetaCyc_GHRI_1098_MONOMER or MetaCyc_GHRI_1558_MONOMER

192. MNXR62388_i, EC 2.3.1.180
   a 3-oxo-glutaryl-[acp] methyl ester + CoA + CO(2) ⇌ a malonyl-[acp] + malonyl-CoA methyl ester  (intracellular)

193. MNXR37884_i, EC 2.3.1.41
   CO(2) + a 3-oxo-myristoyl-[acp] + holo-[acyl-carrier protein] ⇌ a dodecanoyl-[acp] + a malonyl-[acp]  (intracellular)
   Genes: MetaCyc_GHRI_664_MONOMER or MetaCyc_GHRI_854_MONOMER or MetaCyc_GHRI_1010_MONOMER or MetaCyc_GHRI_1098_MONOMER or MetaCyc_GHRI_1558_MONOMER or MetaCyc_GHRI_1703_MONOMER

194. RXN3O-1803
   a palmitoyl-[acp] + a malonyl-[acp] ⇌ a 3-oxo-stearoyl-[acp] + CO(2) + holo-[acyl-carrier protein]  (intracellular)
   Genes: MetaCyc_GHRI_664_MONOMER or MetaCyc_GHRI_854_MONOMER or MetaCyc_GHRI_1010_MONOMER or MetaCyc_GHRI_1098_MONOMER or MetaCyc_GHRI_1558_MONOMER or MetaCyc_GHRI_1703_MONOMER

195. MNXR63788_i, EC 2.3.1.41
   H(+) + a palmitoyl-[acp] + malonyl-CoA ⇌ a 3-oxo-stearoyl-[acp] + CoA + CO(2)  (intracellular)
   Genes: MetaCyc_GHRI_664_MONOMER or MetaCyc_GHRI_854_MONOMER or MetaCyc_GHRI_1098_MONOMER or MetaCyc_GHRI_1558_MONOMER

196. MNXR11510_i, EC 6.3.4.6
   2 H(+) + urea-1-carboxylate + ADP + phosphate ⇌ urea + CO(2) + H2O + ATP  (intracellular)
   Genes: MetaCyc_GHRI_1936_MONOMER

197. MNXR24112_i, EC 1.2.4.1
   H(+) + pyruvate + a [pyruvate dehydrogenase E2 protein] N6-lipoyl-L-lysine ⇌ CO(2) + a [pyruvate dehydrogenase E2 protein] N6-S-acetyldihydrolipoyl-L-lysine  (intracellular)
   Genes: MetaCyc_GHRI_639_MONOMER

198. MNXR62612_i
   Thiamine diphosphate + a [pyruvate dehydrogenase E2 protein] N6-S-acetyldihydrolipoyl-L-lysine ⇌ a [pyruvate dehydrogenase E2 protein] N6-lipoyl-L-lysine + 2-Hydroxyethyl-ThPP  (intracellular)
   Genes: MetaCyc_GHRI_639_MONOMER

199. MNXR24110_i, EC 1.8.1.4
   H(+) + NADH(2-) + a [pyruvate dehydrogenase E2 protein] N6-lipoyl-L-lysine ⇌ a [pyruvate dehydrogenase E2 protein] N6-dihydrolipoyl-L-lysine + NAD(+)  (intracellular)
   Genes: MetaCyc_GHRI_1530_MONOMER

200. MNXR24111_i, EC 2.3.1.12
   CoA + a [pyruvate dehydrogenase E2 protein] N6-S-acetyldihydrolipoyl-L-lysine ⇌ a [pyruvate dehydrogenase E2 protein] N6-dihydrolipoyl-L-lysine + acetyl-CoA(4-)  (intracellular)
   Genes: MetaCyc_GHRI_640_MONOMER or MetaCyc_GHRI_1224_MONOMER

201. MNXR61995_i, EC 2.3.1.16
   CoA + 3-oxo-fatty acyl-CoA(4-) ⇌ acetyl-CoA(4-) + a 2,3,4-saturated fatty acyl CoA  (intracellular)
   Genes: MetaCyc_GHRI_253_MONOMER or MetaCyc_GHRI_1606_MONOMER or MetaCyc_GHRI_1693_MONOMER or MetaCyc_GHRI_2502_MONOMER

202. MNXR61858_i, EC 6.2.1.3
   diphosphate(3-) + AMP + a 2,3,4-saturated fatty acyl CoA ⇌ CoA + ATP + a 2,3,4-saturated fatty acid  (intracellular)
   Genes: MetaCyc_GHRI_2799_MONOMER or MetaCyc_GHRI_184_MONOMER

203. MNXR64197_i, EC 3.1.2.2
   H2O + a 2,3,4-saturated fatty acyl CoA ⇌ H(+) + CoA + a 2,3,4-saturated fatty acid  (intracellular)

204. MNXR64144_i, EC 1.2.1.-
   H2O + fatty aldehyde + NAD(+) ⇌ 2 H(+) + NADH(2-) + a 2,3,4-saturated fatty acid  (intracellular)

205. MNXR23951_i, EC 1.3.1.9
   H(+) + NADH(2-) + a trans-Δ2-decenoyl-[acp] ⇌ a decanoyl-[acp] + NAD(+)  (intracellular)
   Genes: MetaCyc_GHRI_1246_MONOMER

206. MNXR63795_i, EC 2.3.1.41
   H(+) + a decanoyl-[acp] + malonyl-CoA ⇌ CoA + CO(2) + a 3-oxo-dodecanoyl-[acp]  (intracellular)
   Genes: MetaCyc_GHRI_664_MONOMER or MetaCyc_GHRI_854_MONOMER or MetaCyc_GHRI_1010_MONOMER or MetaCyc_GHRI_1098_MONOMER or MetaCyc_GHRI_1558_MONOMER or MetaCyc_GHRI_1703_MONOMER

207. MNXR23874_i, EC 1.1.1.100
   H(+) + NADPH + a 3-oxo-dodecanoyl-[acp] ⇌ a (R)-3-hydroxydodecanoyl-[acp] + NADP(+)  (intracellular)

208. MNXR23875_i, EC 4.2.1.59
   H2O + a trans dodec-2-enoyl-[acp] ⇌ a (R)-3-hydroxydodecanoyl-[acp]  (intracellular)

209. MNXR23892_i, EC 1.1.1.100
   H(+) + a 3-oxo-cis-vaccenoyl-[acp] + NADPH ⇌ a (R)-3-hydroxy-cis-vaccenoyl-[acp] + NADP(+)  (intracellular)

210. MNXR23893_i, EC 4.2.1.59
   a (R)-3-hydroxy-cis-vaccenoyl-[acp] ⇌ a cis-vaccen-2-enoyl-[acp] + H2O  (intracellular)

211. MNXR23894_i
   H(+) + a cis-vaccen-2-enoyl-[acp] + NADPH ⇌ a cis-vaccenoyl-[acp] + NADP(+)  (intracellular)

212. MNXR37890_i, EC 3.1.2.14
   H(+) + cis-vaccenate + holo-[acyl-carrier protein] ⇌ a cis-vaccenoyl-[acp] + H2O  (intracellular)

213. MNXR64031_i, EC 1.1.1.100
   H(+) + a cis,cis-delta13,25-3-oxo-C44:2-[acp] + NADPH ⇌ a cis,cis-delta13,25-3-hydroxyC44:2-[acp] + NADP(+)  (intracellular)
   Genes: MetaCyc_GHRI_649_MONOMER or MetaCyc_GHRI_1096_MONOMER or MetaCyc_GHRI_1753_MONOMER

214. MNXR64012_i, EC 1.1.1.100
   H(+) + a cis-delta19-3-oxo-C38:1-[acp] + NADPH ⇌ a cis-delta19-3-hydroxyC38:1-[acp] + NADP(+)  (intracellular)

215. MNXR64043_i, EC 1.1.1.100
   H(+) + a cis-delta21-3-oxo-C40:1-[acp] + NADPH ⇌ a cis-delta21-3-hydroxyC40:1-[acp] + NADP(+)  (intracellular)

216. MNXR64021_i, EC 1.1.1.100
   H(+) + a cis-delta11-3-oxo-C30:1-[acp] + NADPH ⇌ a cis-delta11-3-hydroxyC30:1-[acp] + NADP(+)  (intracellular)

217. MNXR64035_i, EC 1.1.1.100
   H(+) + a cis-delta9-3-oxo-C28:1-[acp] + NADPH ⇌ a cis-delta9-3-hydroxyC28:1-[acp] + NADP(+)  (intracellular)

218. MNXR64079_i, EC 1.1.1.100
   H(+) + a cis,cis-delta17,29-3-oxo-C48:2-[acp] + NADPH ⇌ a cis,cis-delta17,29-3-hydroxyC48:2-[acp] + NADP(+)  (intracellular)
   Genes: MetaCyc_GHRI_649_MONOMER or MetaCyc_GHRI_1096_MONOMER or MetaCyc_GHRI_1753_MONOMER

219. MNXR21506_i, EC 1.1.1.100
   H(+) + a 3-oxo-glutaryl-[acp] methyl ester + NADPH ⇌ a 3R-hydroxyglutaryl-[acp] methyl ester + NADP(+)  (intracellular)

220. MNXR21507_i, EC 4.2.1.59
   a 3R-hydroxyglutaryl-[acp] methyl ester ⇌ an enoylglutaryl-[acp] methyl ester + H2O  (intracellular)

221. MNXR21508_i, EC 1.3.1.10
   H(+) + an enoylglutaryl-[acp] methyl ester + NADPH ⇌ a glutaryl-[acp] methyl ester + NADP(+)  (intracellular)

222. MNXR37413_i, EC 2.3.1.41
   a 3-oxo-pimelyl-[acp] methyl ester + CO(2) + holo-[acyl-carrier protein] ⇌ a glutaryl-[acp] methyl ester + a malonyl-[acp]  (intracellular)
   Genes: MetaCyc_GHRI_664_MONOMER or MetaCyc_GHRI_854_MONOMER or MetaCyc_GHRI_1098_MONOMER or MetaCyc_GHRI_1558_MONOMER

223. MNXR36837_i, EC 2.3.1.41
   CO(2) + a 3-oxoacyl-[acp] + holo-[acyl-carrier protein] ⇌ a 2,3,4-saturated fatty acyl-[acp] + a malonyl-[acp]  (intracellular)
   Genes: MetaCyc_GHRI_664_MONOMER or MetaCyc_GHRI_854_MONOMER or MetaCyc_GHRI_1010_MONOMER or MetaCyc_GHRI_1098_MONOMER or MetaCyc_GHRI_1558_MONOMER or MetaCyc_GHRI_1703_MONOMER

224. MNXR20330_i, EC 1.3.1.9
   H(+) + NADH(2-) + a trans-2-enoyl-[acyl-carrier protein] ⇌ a 2,3,4-saturated fatty acyl-[acp] + NAD(+)  (intracellular)
   Genes: MetaCyc_GHRI_1246_MONOMER

225. MNXR20331_i, EC 1.3.1.10
   H(+) + a trans-2-enoyl-[acyl-carrier protein] + NADPH ⇌ NADP(+) + a 2,3,4-saturated fatty acyl-[acp]  (intracellular)
   Genes: MetaCyc_GHRI_1010_MONOMER or MetaCyc_GHRI_1703_MONOMER

226. MNXR23888_i, EC 1.1.1.100
   H(+) + a 3-oxo-petroslinoyl-[acp] + NADPH ⇌ a (R)-3-hydroxypetroselinoyl-[acp] + NADP(+)  (intracellular)

227. MNXR23889_i, EC 4.2.1.-
   a petrosel-2-enoyl-[acp] + H2O ⇌ a (R)-3-hydroxypetroselinoyl-[acp]  (intracellular)

228. MNXR32099_i, EC 1.3.1.54
   H(+) + NADPH + precorrin-6A ⇌ NADP(+) + precorrin-6B  (intracellular)

229. MNXR64039_i, EC 1.1.1.100
   H(+) + a cis-delta13-3-oxo-C32:1-[acp] + NADPH ⇌ a cis-delta13-3-hydroxyC32:1-[acp] + NADP(+)  (intracellular)

230. MNXR64051_i, EC 1.1.1.100
   H(+) + a cis-delta15-3-oxo-C34:1-[acp] + NADPH ⇌ a cis-delta15-3-hydroxyC34:1-[acp] + NADP(+)  (intracellular)

231. MNXR64059_i, EC 1.1.1.100
   H(+) + a cis,cis-delta19,37-3-oxo-C56:2-[acp] + NADPH ⇌ a cis,cis-delta19,37-3-hydroxy-C56:2-[acp] + NADP(+)  (intracellular)
   Genes: MetaCyc_GHRI_649_MONOMER or MetaCyc_GHRI_1096_MONOMER or MetaCyc_GHRI_1753_MONOMER

232. MNXR64065_i, EC 1.1.1.100
   H(+) + a cis,cis-delta15,27-3-oxo-C46:2-[acp] + NADPH ⇌ a cis,cis-delta15,27-3-hydroxyC46:2-[acp] + NADP(+)  (intracellular)
   Genes: MetaCyc_GHRI_649_MONOMER or MetaCyc_GHRI_1096_MONOMER or MetaCyc_GHRI_1753_MONOMER

233. MNXR64073_i, EC 1.1.1.100
   H(+) + a cis,cis-delta9,27-3-oxo-C46:2-[acp] + NADPH ⇌ a cis,cis-delta9,27-3-hydroxyC46:2-[acp] + NADP(+)  (intracellular)
   Genes: MetaCyc_GHRI_649_MONOMER or MetaCyc_GHRI_1096_MONOMER or MetaCyc_GHRI_1753_MONOMER

234. MNXR64052_i, EC 1.1.1.100
   H(+) + a cis-delta7-3-oxo-C26:1-[acp] + NADPH ⇌ a cis-delta7-3-hydroxyC26:1-[acp] + NADP(+)  (intracellular)

235. MNXR23878_i, EC 1.1.1.100
   H(+) + NADPH + a 3-oxo-myristoyl-[acp] ⇌ NADP(+) + an (3R)-3-hydroxymyristoyl-[acp]  (intracellular)

236. MNXR38093_i, EC 2.3.1.191
   H(+) + UDP-2,3-bis(3-hydroxytetradecanoyl)-D-glucosamine(2-) + holo-[acyl-carrier protein] ⇌ UDP-3-O-[(3R)-3-hydroxytetradecanoyl]-D-glucosamine(1-) + an (3R)-3-hydroxymyristoyl-[acp]  (intracellular)
   Genes: MetaCyc_GHRI_1180_MONOMER

237. MNXR23879_i, EC 4.2.1.59
   H2O + a trans tetradec-2-enoyl-[acp] ⇌ an (3R)-3-hydroxymyristoyl-[acp]  (intracellular)
   Genes: MetaCyc_GHRI_1181_MONOMER or MetaCyc_GHRI_1010_MONOMER or MetaCyc_GHRI_1703_MONOMER

238. MNXR24130_i, EC 1.1.1.100
   H(+) + a 3-oxo-cis-Δ5-dodecenoyl-[acp] + NADPH ⇌ a 3R-hydroxy cis Δ5-dodecenoyl-[acp] + NADP(+)  (intracellular)
   Genes: MetaCyc_GHRI_649_MONOMER or MetaCyc_GHRI_1096_MONOMER or MetaCyc_GHRI_1753_MONOMER

239. MNXR24131_i, EC 4.2.1.59
   a trans-Δ3-cis-Δ5-dodecenoyl-[acp] + H2O ⇌ a 3R-hydroxy cis Δ5-dodecenoyl-[acp]  (intracellular)

240. MNXR64011_i, EC 1.1.1.100
   H(+) + a cis,cis-delta13,31-3-oxo-C50:2-[acp] + NADPH ⇌ a cis,cis-delta13,31-3-hydroxy C50:2-[acp] + NADP(+)  (intracellular)
   Genes: MetaCyc_GHRI_649_MONOMER or MetaCyc_GHRI_1096_MONOMER or MetaCyc_GHRI_1753_MONOMER

241. nitric oxide, NADPH2:oxygen oxidoreductase (MNXR3850_i), EC 1.14.12.17
   H(+) + 2 nitrate + NADP(+) ⇌ 2 nitric oxide + 2 dioxygen + NADPH  (intracellular)
   Genes: MetaCyc_GHRI_2167_MONOMER

242. MNXR62050_i, EC 1.7.2.5
   H2O + 2 ferricytochrome c + dinitrogen oxide ⇌ 2 H(+) + 2 a reduced c-type cytochrome + 2 nitric oxide  (intracellular)

243. MNXR63084_i
   a reduced c-type cytochrome + an oxidized cytochrome c554 ⇌ a reduced cytochrome c554 + ferricytochrome c  (intracellular)

244. MNXR61449_i, EC 1.10.2.2
   2 a reduced c-type cytochrome + L-glutamine residue ⇌ an ubiquinol + 2 ferricytochrome c  (intracellular)
   Genes: MetaCyc_GHRI_595_MONOMER or MetaCyc_GHRI_596_MONOMER or MetaCyc_GHRI_597_MONOMER

245. MNXR63900_i, EC 1.1.5.3
   L-glutamine residue + sn-glycerol 3-phosphate(2-) ⇌ an ubiquinol + glycerone phosphate  (intracellular)

246. MNXR63940_i, EC 1.7.99.4
   nitrite + H2O + L-glutamine residue ⇌ an ubiquinol + nitrate  (intracellular)
   Genes: MetaCyc_GHRI_560_MONOMER or MetaCyc_GHRI_561_MONOMER or MetaCyc_GHRI_562_MONOMER or MetaCyc_GHRI_563_MONOMER or MetaCyc_GHRI_1116_MONOMER

247. MNXR62271_i, EC 1.1.5.5
   ethanol + L-glutamine residue ⇌ an ubiquinol + acetaldehyde  (intracellular)
   Genes: MetaCyc_GHRI_202_MONOMER or MetaCyc_GHRI_910_MONOMER or MetaCyc_GHRI_2761_MONOMER

248. MNXR63906_i, EC 1.10.3.-
   4 H(+) + 2 H2O + 2 L-glutamine residue ⇌ 4 H(+) + 2 an ubiquinol + dioxygen  (intracellular)

249. MNXR63907_i, EC 1.10.3.10
   8 H(+) + 2 H2O + 2 L-glutamine residue ⇌ 8 H(+) + 2 an ubiquinol + dioxygen  (intracellular)
   Genes: MetaCyc_GHRI_2081_MONOMER or MetaCyc_GHRI_2082_MONOMER or MetaCyc_GHRI_2084_MONOMER or MetaCyc_GHRI_2471_MONOMER

250. MNXR62045_i, EC 1.6.5.3
   5 H(+) + NADH(2-) + L-glutamine residue ⇌ 4 H(+) + an ubiquinol + NAD(+)  (intracellular)
   Genes: MetaCyc_GHRI_1652_MONOMER

251. MNXR63948_i, EC 1.3.5.2, 1.3.99.11
   (S)-dihydroorotate + L-glutamine residue ⇌ an ubiquinol + orotate  (intracellular)
   Genes: MetaCyc_GHRI_1030_MONOMER

252. MNXR64189_i, EC 1.3.5.1
   succinate(2-) + L-glutamine residue ⇌ an ubiquinol + fumarate(2-)  (intracellular)
   Genes: MetaCyc_GHRI_1534_MONOMER

253. MNXR52112_i, EC 1.3.5.4
   succinate(2-) + a menaquinone ⇌ a menaquinol + fumarate(2-)  (intracellular)
   Genes: MetaCyc_GHRI_1534_MONOMER

254. MNXR63934_i, EC 1.3.5.3
   protoporphyrinogen(2-) + 3 a menaquinone ⇌ 3 a menaquinol + Protoporphyrin  (intracellular)

255. MNXR22505_i, EC 4.3.2.1
   L-canavanine + fumarate(2-) ⇌ canavaninosuccinate  (intracellular)
   Genes: MetaCyc_GHRI_2375_MONOMER

256. MNXR20784_i, EC 6.3.4.5
   H(+) + canavaninosuccinate + diphosphate(3-) + AMP ⇌ O-ureidohomoserine + ATP + L-aspartate(1-)  (intracellular)
   Genes: MetaCyc_GHRI_743_MONOMER

257. MNXR23954_i, EC 1.3.1.9
   H(+) + NADH(2-) + a trans hexadecenoyl-[acp] ⇌ a palmitoyl-[acp] + NAD(+)  (intracellular)
   Genes: MetaCyc_GHRI_1246_MONOMER

258. MNXR23883_i, EC 1.3.1.39
   H(+) + NADPH + a trans hexadecenoyl-[acp] ⇌ a palmitoyl-[acp] + NADP(+)  (intracellular)
   Genes: MetaCyc_GHRI_1010_MONOMER or MetaCyc_GHRI_1703_MONOMER

259. MNXR38007_i, EC 2.3.1.51
   1-palmitoyl-sn-glycerol 3-phosphate + a palmitoyl-[acp] ⇌ dipalmitoyl phosphatidate + holo-[acyl-carrier protein]  (intracellular)
   Genes: MetaCyc_GHRI_6_MONOMER or MetaCyc_GHRI_701_MONOMER or MetaCyc_GHRI_1961_MONOMER

260. MNXR37931_i
   a cis-Δ3-decenoyl-[acp] + a malonyl-[acp] ⇌ a 3-oxo-cis-Δ5-dodecenoyl-[acp] + CO(2) + holo-[acyl-carrier protein]  (intracellular)

261. RXN3O-5304
   a stearoyl-[acp] + CoA ⇌ stearoyl-CoA(4-) + holo-[acyl-carrier protein]  (intracellular)
   Genes: MetaCyc_GHRI_1010_MONOMER or MetaCyc_GHRI_1703_MONOMER

262. MNXR47463_i, EC 2.3.1.41
   CO(2) + an acetoacetyl-[acp] + holo-[acyl-carrier protein] ⇌ acetyl-[acyl-carrier protein] + a malonyl-[acp]  (intracellular)
   Genes: MetaCyc_GHRI_1010_MONOMER or MetaCyc_GHRI_1703_MONOMER

263. MNXR62017_i, EC 2.3.1.39
   H(+) + holo-[acyl-carrier protein] + malonyl-CoA ⇌ CoA + a malonyl-[acp]  (intracellular)
   Genes: MetaCyc_GHRI_1010_MONOMER or MetaCyc_GHRI_1095_MONOMER or MetaCyc_GHRI_1703_MONOMER

264. MNXR37790_i
   a 3-oxo-petroslinoyl-[acp] + CO(2) + holo-[acyl-carrier protein] ⇌ a Δ4-hexadecenoyl-[acp] + a malonyl-[acp]  (intracellular)

265. MNXR36778_i, EC 2.3.1.179
   a 3-oxo-cis-vaccenoyl-[acp] + CO(2) + holo-[acyl-carrier protein] ⇌ a palmitoleoyl-[acp] + a malonyl-[acp]  (intracellular)

266. MNXR37881_i, EC 2.3.1.41
   CO(2) + a 3-oxo-octanoyl-[acp] + holo-[acyl-carrier protein] ⇌ a malonyl-[acp] + a hexanoyl-[acp]  (intracellular)
   Genes: MetaCyc_GHRI_664_MONOMER or MetaCyc_GHRI_854_MONOMER or MetaCyc_GHRI_1098_MONOMER or MetaCyc_GHRI_1558_MONOMER

267. MNXR24531_i, EC 2.3.1.41
   CoA + CO(2) + a 3-oxo-behenoyl-[acp] ⇌ icosanoyl-CoA(4-) + a malonyl-[acp]  (intracellular)
   Genes: MetaCyc_GHRI_664_MONOMER or MetaCyc_GHRI_854_MONOMER or MetaCyc_GHRI_1098_MONOMER or MetaCyc_GHRI_1558_MONOMER

268. MNXR37882_i, EC 2.3.1.41
   CO(2) + a 3-oxo-decanoyl-[acp] + holo-[acyl-carrier protein] ⇌ an octanoyl-[acp] + a malonyl-[acp]  (intracellular)
   Genes: MetaCyc_GHRI_664_MONOMER or MetaCyc_GHRI_854_MONOMER or MetaCyc_GHRI_1098_MONOMER or MetaCyc_GHRI_1558_MONOMER

269. MNXR23950_i, EC 1.3.1.9
   H(+) + NADH(2-) + a trans oct-2-enoyl-[acp] ⇌ an octanoyl-[acp] + NAD(+)  (intracellular)
   Genes: MetaCyc_GHRI_1246_MONOMER

270. MNXR23869_i, EC 1.3.1.39
   H(+) + NADPH + a trans oct-2-enoyl-[acp] ⇌ NADP(+) + an octanoyl-[acp]  (intracellular)

271. MNXR63794_i, EC 2.3.1.41
   H(+) + an octanoyl-[acp] + malonyl-CoA ⇌ CoA + CO(2) + a 3-oxo-decanoyl-[acp]  (intracellular)
   Genes: MetaCyc_GHRI_664_MONOMER or MetaCyc_GHRI_854_MONOMER or MetaCyc_GHRI_1010_MONOMER or MetaCyc_GHRI_1098_MONOMER or MetaCyc_GHRI_1558_MONOMER or MetaCyc_GHRI_1703_MONOMER